Cardiolipin Biosynthesis CL(i-12:0/a-13:0/a-17:0/18:2(9Z,11Z))[rac] (SMP0589150)

Organism: Rattus norvegicus
Category: Metabolite Pathway / Metabolic
Propagated by homology from SMP0356637

Summary
Cardiolipin (CL) is an important component of the inner mitochondrial membrane where it constitutes about 20% of the total lipid composition. It is essential for the optimal function of numerous enzymes that are involved in mitochondrial energy metabolism (Wikipedia). Cardiolipin biosynthesis occurs mainly in the mitochondria, but there also exists an alternative synthesis route for CDP-diacylglycerol that takes place in the endoplasmic reticulum. This second route may supplement this pathway. All membrane-localized enzymes are coloured dark green in the image. First, dihydroxyacetone phosphate (or glycerone phosphate) from glycolysis is used by the cytosolic enzyme glycerol-3-phosphate dehydrogenase [NAD(+)] to synthesize sn-glycerol 3-phosphate. Second, the mitochondrial outer membrane enzyme glycerol-3-phosphate acyltransferase esterifies an acyl-group to the sn-1 position of sn-glycerol 3-phosphate to form 1-acyl-sn-glycerol 3-phosphate (lysophosphatidic acid or LPA). Third, the enzyme 1-acyl-sn-glycerol-3-phosphate acyltransferase converts LPA into phosphatidic acid (PA or 1,2-diacyl-sn-glycerol 3-phosphate) by esterifying an acyl-group to the sn-2 position of the glycerol backbone. PA is then transferred to the inner mitochondrial membrane to continue cardiolipin synthesis. Fourth, magnesium-dependent phosphatidate cytidylyltransferase catalyzes the conversion of PA into CDP-diacylglycerol. Fifth, CDP-diacylglycerol--glycerol-3-phosphate 3-phosphatidyltransferase synthesizes phosphatidylglycerophosphate (PGP). Sixth, phosphatidylglycerophosphatase and protein-tyrosine phosphatase dephosphorylates PGP to form phosphatidylglycerol (PG). Last, cardiolipin synthase catalyzes the synthesis of cardiolipin by transferring a phosphatidyl group from a second CDP-diacylglycerol to PG. It requires a divalent metal cation cofactor.

References
PMID 15057822, PMID 22673903, PMID 15489334, PMID 15632090